One subsystem of Path2Models BMID000000142709, a genome-scale metabolic model of Methylophaga sp. (strain JAM7): 31 reactions and 27 genes.
The model assigns no subsystems; reactions are grouped by the KEGG pathway of their KEGG reaction, so a group may be only a fragment of its pathway. Arrows are two-way because the pipeline did not curate directions.

1. 2-(Nomega-L-arginino)succinate arginine-lyase (fumarate-forming), EC 4.3.2.1
   L-argininium(1+) + fumarate(2-) <=> (N(omega)-L-arginino)succinate(1-)  (intracellular)
   Genes: Q7C_1861

2. L-Citrulline:L-aspartate ligase (AMP-forming), EC 6.3.4.5
   H(+) + diphosphate(3-) + AMP + (N(omega)-L-arginino)succinate(1-) <=> L-citrulline zwitterion + ATP + L-aspartate(1-)  (intracellular)
   Genes: Q7C_115

3. L-Glutamate:ammonia ligase (ADP-forming), EC 6.3.1.2
   H(+) + L-glutamine zwitterion + ADP + phosphate <=> NH4(+) + ATP + L-glutamate  (intracellular)
   Genes: Q7C_585

4. L-Glutamate:NADP+ oxidoreductase (deaminating), EC 1.4.1.13, 1.4.1.2, 1.4.1.3, 1.4.1.4
   H2O + NADP(+) + L-glutamate <=> H(+) + NH4(+) + 2-oxoglutarate + NADPH  (intracellular)
   Genes: Q7C_1901 or Q7C_362 or Q7C_580

5. N2-Acetyl-L-ornithine:2-oxoglutarate aminotransferase, EC 2.6.1.11
   2-oxoglutarate + N(2)-acetyl-L-ornithine zwitterion <=> 2-acetamido-5-oxopentanoate + L-glutamate  (intracellular)
   Genes: Q7C_2660

6. N-acetyl-L-glutamate-5-semialdehyde:NADP+ 5-oxidoreductase (phosphrylating), EC 1.2.1.38
   H(+) + N-acetyl-L-gamma-glutamyl phosphate(3-) + NADPH <=> 2-acetamido-5-oxopentanoate + NADP(+) + phosphate  (intracellular)
   Genes: Q7C_1827

7. L-Proline:NADP+ 5-oxidoreductase, EC 1.5.1.2
   2 H(+) + (S)-1-pyrroline-5-carboxylate + NADPH <=> L-proline + NADP(+)  (intracellular)
   Genes: Q7C_1630

8. trans-4-Hydroxy-L-proline:NADP+ 5-oxidoreductase, EC 1.5.1.12, 1.5.1.2
   H(+) + H(+) + NADPH + 1-pyrroline-3-hydroxy-5-carboxylate <=> NADP(+) + trans-4-hydroxy-L-proline zwitterion  (intracellular)
   Genes: Q7C_1630

9. trans-4-Hydroxy-L-proline:NAD+ 5-oxidoreductase, EC 1.5.1.12, 1.5.1.2
   H(+) + H(+) + NADH(2-) + 1-pyrroline-3-hydroxy-5-carboxylate <=> NAD(+) + trans-4-hydroxy-L-proline zwitterion  (intracellular)
   Genes: Q7C_1630

10. trans-4-Hydroxy-L-proline:(acceptor) oxidoreductase, EC 1.5.-.-, 1.5.1.12, 1.5.99.8
   H(+) + FADH2 + 1-pyrroline-3-hydroxy-5-carboxylate <=> trans-4-hydroxy-L-proline zwitterion + FAD  (intracellular)
   Genes: Q7C_1630

11. L-Proline:NAD+ 5-oxidoreductase, EC 1.5.1.2, 1.5.99.8
   H(+) + H(+) + NADH(2-) + (S)-1-pyrroline-5-carboxylate <=> L-proline + NAD(+)  (intracellular)
   Genes: Q7C_1630

12. L-glutamate:NAD+ oxidoreductase (deaminating), EC 1.4.1.2, 1.4.1.3, 1.4.1.4
   H2O + NAD(+) + L-glutamate <=> H(+) + NADH(2-) + NH4(+) + 2-oxoglutarate  (intracellular)
   Genes: Q7C_1901 or Q7C_362 or Q7C_580

13. L-erythro-4-hydroxyglutamate:2-oxoglutarate aminotransferase, EC 2.6.1.1, 2.6.1.23
   2-oxoglutarate + 4-hydroxy-L-glutamate(1-) <=> L-glutamate + D-4-hydroxy-2-oxoglutarate  (intracellular)
   Genes: Q7C_362 or Q7C_1170

14. D-Aspartate:2-oxoglutarate aminotransferase, EC 2.6.1.21
   4-hydroxy-L-glutamate(1-) + oxaloacetate <=> D-4-hydroxy-2-oxoglutarate + D-aspartate(1-)  (intracellular)
   Genes: Q7C_1170 or Q7C_362

15. D-4-Hydroxy-2-oxoglutarate glyoxylate-lyase, EC 4.1.1.3, 4.1.2.14, 4.1.3.16
   pyruvate + glyoxylate <=> D-4-hydroxy-2-oxoglutarate  (intracellular)
   Genes: Q7C_231 or Q7C_232 or Q7C_233 or Q7C_2535

16. acetyl-CoA:L-glutamate N-acetyltransferase, EC 2.1.4.1, 2.3.1.1
   H(+) + CoA + N-acetyl-L-glutamate(2-) <=> acetyl-CoA(4-) + L-glutamate  (intracellular)
   Genes: Q7C_1758 or Q7C_858

17. N2-Acetyl-L-ornithine:L-glutamate N-acetyltransferase, EC 2.3.1.35
   L-ornithinium(1+) + N-acetyl-L-glutamate(2-) <=> N(2)-acetyl-L-ornithine zwitterion + L-glutamate  (intracellular)
   Genes: Q7C_858

18. N2-Acetyl-L-ornithine amidohydrolase, EC 3.5.1.14, 3.5.1.16
   H2O + N(2)-acetyl-L-ornithine zwitterion <=> L-ornithinium(1+) + acetate  (intracellular)
   Genes: Q7C_858

19. ATP:L-glutamate 5-phosphotransferase, EC 2.7.2.11
   ATP + L-glutamate <=> L-gamma-glutamyl phosphate(2-) + ADP  (intracellular)
   Genes: Q7C_2172

20. L-glutamate-5-semialdehyde:NADP+ 5-oxidoreductase (phosphorylating), EC 1.2.1.41
   H(+) + L-gamma-glutamyl phosphate(2-) + NADPH <=> L-glutamic 5-semialdehyde zwitterion + NADP(+) + phosphate  (intracellular)
   Genes: Q7C_596

21. L-Glutamine amidohydrolase, EC 1.4.1.13, 1.4.7.1, 3.5.1.2, 3.5.1.38, 4.3.3.6, 6.3.5.4, 6.3.5.5
   H2O + L-glutamine zwitterion <=> NH4(+) + L-glutamate  (intracellular)
   Genes: Q7C_585

22. Urea amidohydrolase, EC 3.5.1.5
   2 H(+) + urea + H2O <=> CO(2) + 2 NH4(+)  (intracellular)
   Genes: Q7C_1877 or Q7C_1878 or Q7C_1879

23. L-arginine carboxy-lyase (agmatine-forming), EC 4.1.1.19
   H(+) + L-argininium(1+) <=> CO(2) + agmatinium(2+)  (intracellular)
   Genes: Q7C_159

24. Agmatine amidinohydrolase, EC 3.5.3.11
   H2O + agmatinium(2+) <=> urea + putrescine  (intracellular)
   Genes: Q7C_156

25. S-adenosylmethioninamine:putrescine 3-aminopropyltransferase, EC 2.5.1.16
   H(+) + spermidine(3+) + 5'-S-methyl-5'-thioadenosine <=> putrescine + S-adenosylmethioninaminium  (intracellular)
   Genes: Q7C_208

26. S-adenosylmethioninamine:spermidine 3-aminopropyltransferase, EC 2.5.1.16, 2.5.1.22
   H(+) + 5'-S-methyl-5'-thioadenosine + spermine(4+) <=> spermidine(3+) + S-adenosylmethioninaminium  (intracellular)
   Genes: Q7C_208

27. carboxyspermidine carboxy-lyase (spermidine-forming), EC 4.1.1.-, 4.1.1.96
   H(+) + carboxyspermidine <=> spermidine(3+) + CO(2)  (intracellular)
   Genes: Q7C_157

28. carboxynorspermidine carboxy-lyase (norspermidine-forming), EC 4.1.1.-, 4.1.1.96
   H(+) + carboxynorspermidine <=> CO(2) + bis(3-azaniumylpropyl)azanium  (intracellular)
   Genes: Q7C_157

29. R00135, EC 3.4.11.5
   H2O + a peptide <=> L-proline + a peptide  (intracellular)
   Genes: Q7C_445

30. L-proline:(acceptor) oxidoreductase, EC 1.5.99.8
   H(+) + AH2 + (S)-1-pyrroline-5-carboxylate <=> L-proline + an oxidized electron acceptor  (intracellular)
   Genes: Q7C_1630

31. ATP:N-acetyl-L-glutamate 5-phosphotransferase, EC 2.7.2.8
   ATP + N-acetyl-L-glutamate(2-) <=> N-acetyl-L-gamma-glutamyl phosphate(3-) + ADP  (intracellular)
   Genes: Q7C_2285

Subsystem: Arginine and proline metabolism